Rpom_05 (C-CoMP-STC/rpom-fba): ['PWY0-321']
Organism: an organism or community that the file does not name
6 reactions and 6 genes.

1. Phenylacetate:CoA ligase (RXN-10819), EC 6.2.1.30
   ATP + CoA + phenylacetate → phenylacetyl-CoA + AMP + diphosphate  (cytosol)
   Genes: SPO3289 or paaF [SPO0742]

2. phenylacetyl-CoA 1,2-epoxidase (RXN0-2042), EC 1.14.13.149
   phenylacetyl-CoA + NADPH + oxygen + H+ → 2-(1,2-epoxy-1,2-dihydrophenyl)acetyl-CoA + NADP+ + H2O  (cytosol)
   Genes: paaA [SPO0757]

3. 1,2-epoxyphenylacetyl-CoA isomerase (misleading) (RXN0-6510), EC 5.3.3.18
   2-(1,2-epoxy-1,2-dihydrophenyl)acetyl-CoA → 2-oxepin-2(3H)-ylideneacetyl-CoA  (cytosol)
   Genes: paaG [SPO0740]

4. 2-oxepin-2(3H)-ylideneacetyl-CoA hydrolyase (RXNMETA-12671), EC 3.3.2.12
   2-oxepin-2(3H)-ylideneacetyl-CoA + H2O ⇌ 3-oxo-5,6-didehydrosuberyl-CoA semialdehyde  (cytosol)
   Genes: paaZ [SPO0735]

5. 3-oxo-5,6-dehydrosuberyl-CoA semialdehyde dehydrogenase (RXNMETA-12672), EC 1.2.1.91
   3-oxo-5,6-didehydrosuberyl-CoA semialdehyde + NADP+ + H2O → 3-oxo-5,6-didehydrosuberyl-CoA + NADPH + 2 H+  (cytosol)
   Genes: paaZ [SPO0735]

6. 3-oxo-5,6-dehydrosuberyl-CoA thiolase (RXN0-6512), EC 2.3.1.223
   3-oxo-5,6-didehydrosuberyl-CoA + CoA → acetyl-CoA + trans-2,3-dehydroadipyl-coA  (cytosol)
   Genes: pcaF [SPO0758]